Histidine metabolism in Saccharomyces cerevisiae S288C
Subsystem of Model Exported from COBRA Toolbox (hongzhonglu/yeast_GEM_multi_omics_analysis), a genome-scale metabolic model of Saccharomyces cerevisiae S288C. It holds 11 reactions and 8 genes.

1. ATP phosphoribosyltransferase
   ATP + PRPP => 5-phosphoribosyl-ATP + diphosphate  (cytoplasm)
   Genes: HIS1

2. phosphoribosyl-ATP pyrophosphatase
   5-phosphoribosyl-ATP + H2O => 1-(5-phosphoribosyl)-5'-AMP + diphosphate + H+  (cytoplasm)
   Genes: HIS4

3. phosphoribosyl-AMP cyclohydrolase
   1-(5-phosphoribosyl)-5'-AMP + H2O => 1-(5-phospho-D-ribosyl)-5-[(5-phospho-D-ribosylamino)methylideneamino]imidazole-4-carboxamide  (cytoplasm)
   Genes: HIS4

4. 1-(5-phosphoribosyl)-5-[(5-phosphoribosylamino)methylideneamino)imidazole-4-carboxamide isomerase
   1-(5-phospho-D-ribosyl)-5-[(5-phospho-D-ribosylamino)methylideneamino]imidazole-4-carboxamide => 5-[(5-phospho-1-deoxy-D-ribulos-1-ylamino)methylideneamino]-1-(5-phospho-D-ribosyl)imidazole-4-carboxamide  (cytoplasm)
   Genes: HIS6

5. Imidazole-glycerol-3-phosphate synthase
   5-[(5-phospho-1-deoxy-D-ribulos-1-ylamino)methylideneamino]-1-(5-phospho-D-ribosyl)imidazole-4-carboxamide + L-glutamine => AICAR + D-erythro-1-(imidazol-4-yl)glycerol 3-phosphate + H+ + L-glutamate  (cytoplasm)
   Genes: HIS7

6. imidazoleglycerol-phosphate dehydratase
   D-erythro-1-(imidazol-4-yl)glycerol 3-phosphate => 3-(imidazol-4-yl)-2-oxopropyl dihydrogen phosphate + H2O  (cytoplasm)
   Genes: HIS3

7. histidinol-phosphate transaminase
   3-(imidazol-4-yl)-2-oxopropyl dihydrogen phosphate + L-glutamate => 2-oxoglutarate + L-histidinol phosphate  (cytoplasm)
   Genes: HIS5

8. histidinol-phosphatase
   H2O + L-histidinol phosphate => L-histidinol + phosphate  (cytoplasm)
   Genes: HIS2

9. histidinol dehydrogenase
   H2O + L-histidinol + 2 NAD => 3 H+ + L-histidine + 2 NADH  (cytoplasm)
   Genes: HIS4

10. raffinose invertase
   H2O + raffinose => D-fructose + melibiose  (cytoplasm)
   Note: model.S(612,2007) curated (PR #222)

11. Imidazole acetaldehyde:NAD+ oxidoreductase
   H2O + NAD + Imidazole-4-acetaldehyde <=> 2 H+ + NADH + Imidazole-4-acetate  (cytoplasm)
   Genes: HFD1
   Note: added after new annotation (PR #142) | model.S(601,3660) curated (PR #222)